Model Exported from COBRA Toolbox (emilpaulitz/PCM): MetaCyc:L-homoserine biosynthesis
Organism: an organism or community that the file does not name
6 reactions and 4 genes.

reaction | equation | compartment | EC | gene rule | PMID
ATP:L-aspartate 4-phosphotransferase | Adenosine 5-triphosphate + Aspartate → Adenosine 5-diphosphate + Aspartyl-4-phosphate | chloroplast | 2.7.2.4 | ATKyr_1_1G37900 | -
L-Aspartate-4-semialdehyde:NADP+ oxidoreductase (phosphorylating) (reversible) | Nicotinamide adenine dinucleotide phosphate - reduced + H+, proton + Aspartyl-4-phosphate → Nicotinamide adenine dinucleotide phosphate + Orthophosphate + Aspartate 4-semialdehyde | chloroplast | 1.2.1.11 | - | -
L-Aspartate-4-semialdehyde:NADP+ oxidoreductase (phosphorylating) | Nicotinamide adenine dinucleotide phosphate + Orthophosphate + Aspartate 4-semialdehyde → Nicotinamide adenine dinucleotide phosphate - reduced + H+, proton + Aspartyl-4-phosphate | chloroplast | 1.2.1.11 | - | -
ATP:L-aspartate 4-phosphotransferase | Adenosine 5-triphosphate + Aspartate → Adenosine 5-diphosphate + Aspartyl-4-phosphate | chloroplast | 2.7.2.4 | ATKyr_1_3G11080 | -
ATP:L-aspartate 4-phosphotransferase | Adenosine 5-triphosphate + Aspartate → Adenosine 5-diphosphate + Aspartyl-4-phosphate | chloroplast | 2.7.2.4 | ATKyr_1_4G27060 | -
ATP:L-aspartate 4-phosphotransferase | Adenosine 5-triphosphate + Aspartate → Adenosine 5-diphosphate + Aspartyl-4-phosphate | chloroplast | 2.7.2.4 | ATKyr_1_5G21090 | -